One subsystem of blankName (QuantitativeBiology/ai-hackathon-humangem), a genome-scale metabolic model of Homo sapiens: 63 reactions and 59 genes.

1. ATP:(R)-glycerate 3-phosphotransferase, EC 2.7.1.31
   ATP + glycerate → 3-phospho-D-glycerate + ADP + H+  (cytosol)
   Genes: GLYCTK
   Evidence: PMID 16753811, 216417, 2537226, 6252205

2. 3-Phospho-D-glycerate:NAD+ 2-oxidoreductase, EC 1.1.1.95
   3-phospho-D-glycerate + NAD+ ⇌ 3-phosphonooxypyruvate + H+ + NADH  (cytosol)
   Genes: PHGDH or UBAC2
   Evidence: PMID 14645240

3. 3-Phosphoserine:2-oxoglutarate aminotransferase, EC 2.6.1.52
   3-phosphonooxypyruvate + glutamate ⇌ 3-phosphoserine + AKG  (cytosol)
   Genes: PSAT1
   Evidence: PMID 12633500, 6089514

4. O-phospho-L-serine phosphohydrolase, EC 3.1.3.3
   3-phosphoserine + H2O → Pi + serine  (cytosol)
   Genes: VPS29 or PSPH
   Evidence: PMID 4307821

5. 5,10-Methylenetetrahydrofolate:glycine hydroxymethyltransferase, EC 2.1.2.1
   serine + THF ⇌ 5,10-methylene-THF + glycine + H2O  (cytosol)
   Genes: SHMT1
   Evidence: PMID 10762066, 6821365, 8505317

6. S-Adenosyl-L-methionine:glycine N-methyltransferase, EC 2.1.1.20
   glycine + SAM → H+ + SAH + sarcosine  (cytosol)
   Genes: GNMT
   Evidence: PMID 9597750

7. N,N-dimethylglycine,5,6,7,8-tetrahydrofolate:electron-transferflavoprotein oxidoreductase (demethylating,5,10-methylenetetrahydrofolate-forming), EC 1.5.8.4
   formaldehyde + H+ + NADPH + sarcosine ⇌ dimethylglycine + H2O + NADP+  (cytosol)
   Genes: PDPR or DMGDH

8. L-Arginine:glycine amidinotransferase, EC 2.1.4.1
   arginine + glycine ⇌ guanidinoacetate + ornithine  (cytosol)
   Genes: GATM
   Evidence: PMID 15465786, 9148748

9. Formation of Hexanoyl-Glycine, EC 2.3.1.13
   glycine + hexanoyl-CoA → CoA + H+ + Hexanoyl-Glycine  (cytosol)
   Genes: GLYAT
   Evidence: PMID 500826, 8283379, 22133302, 8725270

10. Formation of Suberyl-Glycine, EC 2.3.1.13
   glycine + Suberyl Coenzyme A → CoA + H+ + Suberyl-Glycine  (cytosol)
   Genes: GLYAT
   Evidence: PMID 2775902, 947635

11. L-serine ammonia-lyase, EC 4.3.1.17, 4.3.1.19
   serine → H+ + NH3 + pyruvate  (cytosol)
   Genes: SDS or SDSL or SRR
   Evidence: PMID 4433562

12. L-Serine:pyruvate aminotransferase, EC 2.6.1.51
   pyruvate + serine → alanine + hydroxypyruvate  (cytosol)
   Genes: AGXT
   Evidence: PMID 10347152, 6469715

13. MAR04199, EC 3.5.1.14
   H2O + N-acetyl-L-alanine ⇌ acetate + alanine  (cytosol)
   Genes: ACY1
   Evidence: PMID 9518469

14. MAR04937, EC 2.3.2.2
   alanine + GSH ⇌ cys-gly + gamma-L-glutamyl-L-alanine  (cytosol)
   Genes: GGT5 or GGT1 or GGTLC2 or GGT7 or GGT6 or GGTLC3
   Evidence: PMID 7892271, 7892271, 7892271, 7892271, 7892271, 7892271, 7892271, 7892271, 7892271, 7892271

15. hydroxypyruvate aldose-ketose-isomerase, EC 5.3.1.22
   hydroxypyruvate → 2-hydroxy-3-oxopropanoate  (cytosol)
   Genes: HYI

16. L-serine hydro-lyase, EC 4.3.1.17, 4.3.1.19
   serine → dehydroalanine + H2O  (cytosol)
   Genes: SDS or SDSL or SRR
   Evidence: PMID 4433562

17. 2-aminoacrylate aminohydrolase, EC 4.3.1.17, 4.3.1.19
   dehydroalanine + H2O → H+ + NH3 + pyruvate  (cytosol)
   Genes: SDS or SDSL or SRR
   Evidence: PMID 15618015, 4156834

18. ATP:(R)-glycerate 3-phosphotransferase, EC 2.7.1.31
   ATP + glycerate → 3-phospho-D-glycerate + ADP + H+  (mitochondria)
   Genes: GLYCTK
   Evidence: PMID 16753811, 216417, 2537226, 6252205

19. MAR03750, EC 2.3.1.13
   CoA + H+ + isobutyrylglycine ⇌ glycine + isobutyryl-CoA  (mitochondria)
   Genes: GLYAT or GLYATL2 or GLYATL1
   Evidence: PMID 3707752

20. MAR03771, EC 2.3.1.13
   CoA + H+ + isovalerylglycine ⇌ glycine + isovaleryl-CoA  (mitochondria)
   Genes: GLYAT or GLYATL2 or GLYATL1
   Evidence: PMID 3707752

21. MAR03772, EC 2.3.1.13
   3-methylcrotonoylglycine + CoA + H+ ⇌ 3-methylcrotonyl-CoA + glycine  (mitochondria)
   Genes: GLYAT or GLYATL2 or GLYATL1
   Evidence: PMID 657530, 11406611

22. 3-methylbutanoyl-CoA:electron-transfer flavoprotein 2,3-oxidoreductase, EC 1.3.8.4, 1.3.8.5
   3-methylcrotonyl-CoA + FADH2 ⇌ FAD + isovaleryl-CoA  (mitochondria)
   Genes: IVD or ACADSB
   Evidence: PMID 3597357, 9214289

23. MAR03782, EC 2.3.1.13
   2-methylbutyryl-CoA + glycine ⇌ 2-methylbutyrylglycine + CoA + H+  (mitochondria)
   Genes: GLYAT or GLYATL2 or GLYATL1
   Evidence: PMID 3707752

24. Acetyl-CoA:glycine C-acetyltransferase, EC 2.3.1.29
   CoA + L-2-amino-3-oxobutanoic acid ⇌ acetyl-CoA + glycine  (mitochondria)
   Genes: GCAT

25. MAR03794, EC 2.3.1.1
   CoA + H+ + N-acetyl-L-alanine ⇌ acetyl-CoA + alanine  (mitochondria)
   Genes: NAGS
   Evidence: PMID 12594532, 12459178

26. Acetylation of Glycine
   acetyl-CoA + glycine → CoA + H+ + Acetyl-Glycine  (mitochondria)
   Evidence: PMID 24816252

27. Acetylation of Threonine
   acetyl-CoA + threonine → CoA + H+ + Acetyl-Threonine  (mitochondria)
   Evidence: PMID 24816252

28. Acetylation of Homoserine
   acetyl-CoA + homoserine → CoA + H+ + Acetylhomoserine  (mitochondria)
   Evidence: PMID 24816252

29. L-Alanine:glyoxylate aminotransferase, EC 2.6.1.44
   alanine + glyoxalate → glycine + pyruvate  (mitochondria)
   Genes: AGXT2 or AGXT

30. MAR03939, EC 2.3.1.37
   2-amino-3-oxoadipate + CoA ⇌ glycine + succinyl-CoA  (mitochondria)
   Genes: ALAS1 or ALAS2 or CPNE7
   Evidence: PMID 7592562

31. succinyl-CoA:glycine C-succinyltransferase (decarboxylating), EC 2.3.1.37
   glycine + H+ + succinyl-CoA → 5-aminolevulinate + CO2 + CoA  (mitochondria)
   Genes: ALAS1 or ALAS2 or CPNE7
   Evidence: PMID 7592562

32. 5,10-Methylenetetrahydrofolate:glycine hydroxymethyltransferase, EC 2.1.2.1
   5,10-methylene-THF + glycine + H2O ⇌ serine + THF  (mitochondria)
   Genes: SHMT2
   Evidence: PMID 10762066, 6821365, 8505317

33. MAR08434, EC 1.8.1.4, 2.1.2.10
   S-aminomethyldihydrolipoamide [mitochondria] + THF [mitochondria] → [protein]-N6-(dihydrolipoyl)lysine [cytosol] + 5,10-methylene-THF [mitochondria] + H+ [mitochondria] + NH3 [mitochondria]
   Genes: GCSH and AMT
   Evidence: PMID 24798336

34. MAR08433, EC 1.8.1.4, 2.1.2.10
   [protein]-N6-(lipoyl)lysine [cytosol] + glycine [mitochondria] + H+ [mitochondria] → CO2 [mitochondria] + S-aminomethyldihydrolipoamide [mitochondria]
   Genes: GCSH and GLDC
   Evidence: PMID 24798336

35. Formation of Propionyl-Glycine, EC 2.3.1.13
   glycine + propanoyl-CoA ⇌ CoA + H+ + Propionyl-Glycine  (mitochondria)
   Genes: GLYAT
   Note: https://www.springer.com/gp/book/9789400957800

36. Formation of Tiglylglycine, EC 2.3.1.13
   glycine + tiglyl-CoA ⇌ CoA + H+ + Tiglyl Glycine  (mitochondria)
   Genes: GLYAT
   Note: https://www.springer.com/gp/book/9789400957800

37. MAR03752, EC 1.3.8.5, 1.3.8.1, 1.3.99.12
   FADH2 + methacrylyl-CoA ⇌ FAD + isobutyryl-CoA  (mitochondria)
   Genes: ACADS or ACADSB
   Evidence: PMID 12855692, 6401712, 6874697, 3597357

38. MAR03784, EC 1.3.8.5, 1.3.8.1, 1.3.99.12
   2-methylbutyryl-CoA + FAD ⇌ FADH2 + tiglyl-CoA  (mitochondria)
   Genes: ACADS or ACADSB
   Evidence: PMID 6401712

39. sarcosine:oxygen oxidoreductase (demethylating), EC 1.5.3.1, 1.5.99.1
   FAD + H2O + sarcosine → FADH2 + formaldehyde + glycine  (peroxisome)
   Genes: SARDH or PIPOX

40. glycine:oxygen oxidoreductase (deaminating), EC 1.4.3.3
   FAD + glycine + H2O → FADH2 + glyoxalate + H+ + NH3  (peroxisome)
   Genes: DAO

41. L-Alanine:glyoxylate aminotransferase, EC 2.6.1.44
   alanine + glyoxalate → glycine + pyruvate  (peroxisome)
   Genes: AGXT

42. L-Serine:pyruvate aminotransferase, EC 2.6.1.51
   pyruvate + serine → alanine + hydroxypyruvate  (peroxisome)
   Genes: AGXT

43. aminoacetone:oxygen oxidoreductase(deaminating), EC 1.4.3.21
   aminoacetone + H2O + O2 → H+ + H2O2 + methylglyoxal + NH3  (cytosol)
   Genes: AOC3

44. (R)-Lactaldehyde:NAD+ oxidoreductase, EC 1.1.1.79, 1.1.1.81
   H+ + methylglyoxal + NADH → D-lactaldehyde + NAD+  (cytosol)
   Genes: GRHPR

45. MAR03860
   H+ + L-2-amino-3-oxobutanoic acid → aminoacetone + CO2  (mitochondria)

46. MAR04584, EC 2.7.3.2
   ATP + creatine ⇌ ADP + creatine-phosphate + H+  (cytosol)
   Genes: CKM or CKMT2 or CKB or CKMT1A or CKMT1B

47. MAR04696, EC 1.1.99.1
   choline + NAD+ → betaine_aldehyde + H+ + NADH  (cytosol)
   Genes: CHDH

48. p-cumic alcohol:NAD+ oxidoreductase, EC 1.2.1.8
   betaine_aldehyde + H2O + NAD+ → betaine + 2 H+ + NADH  (cytosol)
   Genes: ALDH7A1
   Evidence: PMID 10505788, 7646513

49. Trimethylaminoacetate:L-homosysteine S-methyltransferase, EC 2.1.1.5
   betaine + homocysteine → dimethylglycine + methionine  (cytosol)
   Genes: BHMT2 or BHMT

50. p-Cumic alcohol:NADP+ oxidoreductase, EC 1.2.1.8
   betaine_aldehyde + H2O + NADP+ → betaine + 2 H+ + NADPH  (cytosol)
   Genes: ALDH7A1
   Evidence: PMID 10505788, 7646513

51. Dihydrolipoamide:NAD+ oxidoreductase, EC 1.8.1.4, 2.1.2.10
   H+ + lipoamide + NADH ⇌ dihydrolipoamide + NAD+  (mitochondria)
   Genes: DLD
   Evidence: PMID 2643922

52. MAR08439, EC 1.5.8.4
   dimethylglycine + FAD + H2O → FADH2 + formaldehyde + sarcosine  (mitochondria)
   Genes: DMGDH

53. MAR08441, EC 1.1.99.1
   choline + FAD → betaine_aldehyde + FADH2  (mitochondria)
   Genes: CHDH

54. p-cumic alcohol:NAD+ oxidoreductase, EC 1.2.1.8
   betaine_aldehyde + H2O + NAD+ → betaine + 2 H+ + NADH  (mitochondria)
   Genes: ALDH7A1

55. ATP:L-homoserine O-phosphotransferase, EC 2.7.1.39
   ATP + homoserine → ADP + H+ + O-phospho-L-homoserine  (cytosol)

56. O-phospho-L-homoserine phosphate-lyase (adding water, EC 4.2.3.1
   H2O + O-phospho-L-homoserine → Pi + threonine  (cytosol)
   Genes: THNSL1

57. L-threonine acetaldehyde-lyase (glycine-forming)
   threonine → acetaldehyde + glycine  (cytosol)

58. L-threonine ammonia-lyase (2-oxobutanoate-forming), EC 4.3.1.19
   threonine → 2-oxobutyrate + H+ + NH3  (cytosol)
   Genes: SDS or SDSL

59. MAR08442, EC 1.2.7.2
   2-oxobutyrate + CoA + NAD+ → CO2 + NADH + propanoyl-CoA  (cytosol)

60. Tetrahydrofolate:L-glutamate gamma-ligase (ADP-forming), EC 6.3.2.17
   6 ATP + 6 glutamate + THF → 6 ADP + 6 H+ + 6 Pi + THF-hexaglutamate  (cytosol)
   Genes: FPGS
   Evidence: PMID 16859665, 2645826, 2695555, 7027025, 7142207

61. tetrahydropteroyl-poly-gamma-glutamate gamma-glutamylhydrolase, EC 3.4.19.9
   6 H2O + THF-hexaglutamate → 6 glutamate + THF  (cytosol)
   Genes: GGH
   Evidence: PMID 12909365, 16859665, 17171578

62. glycolate:NADP+ oxidoreductase, EC 1.1.1.79, 1.1.1.81
   glyoxalate + H+ + NADPH ⇌ glycolate + NADP+  (cytosol)
   Genes: GRHPR

63. glycolate:oxygen 2-oxidoreductase, EC 1.1.3.15
   glycolate + O2 → glyoxalate + H2O2  (cytosol)
   Genes: HAO1 or HAO2

Genes: GLYCTK, GLYAT, GLYATL2, GLYATL1, ACADS, ACADSB, IVD, NAGS, PHGDH, UBAC2, PSAT1, VPS29, PSPH, SHMT1, GCAT, SARDH, PIPOX, AOC3, GRHPR, SDS, SDSL, SRR, GNMT, ALAS1, ALAS2, CPNE7, AGXT, ACY1, HYI, GATM, CKM, CKMT2, CKB, CKMT1A, CKMT1B, CHDH, ALDH7A1, BHMT2, BHMT, PDPR, DMGDH, AGXT2, DAO, SHMT2, GGT5, GGT1, GGTLC2, GGT7, GGT6, GGTLC3, FPGS, GGH, DLD, HAO1, HAO2, GCSH, GLDC, AMT, THNSL1

Subsystem: Glycine, serine and threonine metabolism